One subsystem of Burkholderia_xenovorans_LB400_SEED_model (yw595/SEED), a genome-scale metabolic model of Paraburkholderia xenovorans LB400: 5 reactions and 6 genes.

- L-Arginine + H+ => CO2 + Agmatine in the cytosol. L-Arginine carboxy-lyase (EC 4.1.1.19), encoded by (peg.310) or (peg.8291).
- H2O + Agmatine <=> Urea + Putrescine in the cytosol. Agmatine amidinohydrolase (EC 3.5.3.11), encoded by (peg.270) or (peg.8636).
- Putrescine + S-Adenosylmethioninamine <=> H+ + 5-Methylthioadenosine + Spermidine in the cytosol. S-Adenosylmethioninamine:putrescine 3-aminopropyltransferase (EC 2.5.1.16), encoded by peg.5306.
- H2O + 5-Methylthioadenosine <=> Adenine + 5-Methylthio-D-ribose in the cytosol. Methylthioadenosine methylthioribohydrolase (EC 3.2.2.9), encoded by peg.5810.
- Ornithine + H+ => CO2 + Putrescine in the cytosol. L-Ornithine carboxy-lyase (EC 4.1.1.17), encoded by (peg.310) or (peg.8291).

Subsystem: Polyamine Metabolism